GCA_000020225.1 (dienerlab/2026_strain_course): genome-scale metabolic model of an organism or community that the file does not name
File GCA_000020225.1.xml.gz in the GitHub repository dienerlab/2026_strain_course.
gapseq version: 2.1.0; Sequence DB version: 1.5 (Bacteria, 2026-05-29)

The model has 1577 reactions, 1362 metabolites and 362 genes. Metabolites by compartment: cytosol 1196, extracellular space 163, periplasm 3.

Subsystems (reactions, genes):
- Reactions with no subsystem: 395, 52
- Exchange and demand reactions: 160, 0
- palmitate biosynthesis II (type II fatty acid synthase): 114, 8
- stearate biosynthesis II (bacteria and plants): 114, 8
- PWY-8279: 113, 8
- stearate biosynthesis IV: 100, 7
- anteiso-branched-chain fatty acid biosynthesis: 90, 9
- odd iso-branched-chain fatty acid biosynthesis: 90, 9
- even iso-branched-chain fatty acid biosynthesis: 90, 9
- fatty acid elongation -- saturated: 88, 4
- palmitoleate biosynthesis I (from (5Z)-dodec-5-enoate): 81, 8
- mycolate biosynthesis: 79, 6
- streptorubin B biosynthesis: 77, 4
- MUC-GLYCAN DEG: 76, 20
- 8-amino-7-oxononanoate biosynthesis I: 76, 6
- gondoate biosynthesis (anaerobic): 75, 4
- oleate biosynthesis IV (anaerobic): 75, 4
- (5Z)-dodecenoate biosynthesis II: 75, 4
- (5Z)-dodecenoate biosynthesis I: 75, 4
- cis-vaccenate biosynthesis: 71, 8
- 8-amino-7-oxononanoate biosynthesis IV: 59, 4
- glycolysis I (from glucose 6-phosphate): 44, 12
- PWY-8427: 44, 1
- glycolysis II (from fructose 6-phosphate): 40, 11
- glycolysis III (from glucose): 40, 12
- palmitate biosynthesis I (type I fatty acid synthase): 40, 9
- glycolysis IV (plant cytosol): 37, 12
- long chain fatty acid ester synthesis (engineered): 34, 2
- formaldehyde assimilation II (assimilatory RuMP Cycle): 33, 4
- octane oxidation: 33, 0
- long-chain fatty acid activation: 33, 0
- wax esters biosynthesis II: 33, 0
- 6-gingerol analog biosynthesis (engineered): 33, 0
- fatty acid salvage: 33, 0
- oleate beta-oxidation: 33, 0
- BIFIDOSHUNT2: 32, 9
- methylaspartate cycle: 32, 11
- TCA cycle I (prokaryotic): 32, 11
- melibiose degradation: 31, 3
- Bifidobacterium shunt: 30, 9
- TCA cycle VII (acetate-producers): 29, 6
- reductive TCA cycle I: 28, 7
- TCA cycle V (2-oxoglutarate synthase): 28, 8
- TCA cycle VI (Helicobacter): 28, 5
- partial TCA cycle (obligate autotrophs): 27, 5
- methylglyoxal degradation III: 27, 3
- TCA cycle IV (2-oxoglutarate decarboxylase): 26, 6
- 1,3-propanediol biosynthesis (engineered): 26, 5
- L-isoleucine biosynthesis I (from threonine): 24, 5
- Calvin-Benson-Bassham cycle: 24, 5
- pyrimidine deoxyribonucleotides de novo biosynthesis I: 23, 5
- gluconeogenesis I: 23, 12
- heterolactic fermentation: 23, 11
- L-isoleucine biosynthesis III: 22, 5
- pyrimidine deoxyribonucleotides de novo biosynthesis II: 22, 4
- L-valine biosynthesis: 21, 4
- glycogen degradation I: 21, 4
- pyrimidine deoxyribonucleotides de novo biosynthesis III: 21, 4
- reductive TCA cycle II: 21, 6
- FOLATE-SYN-GS1: 21, 4
- tRNA charging: 21, 21
- TCA cycle VIII (Chlamydia): 20, 11
- L-methionine biosynthesis I: 20, 8
- L-isoleucine biosynthesis II: 19, 8
- pyruvate fermentation to isobutanol (engineered): 19, 7
- L-tyrosine degradation V (Stickland reaction): 19, 4
- pentose phosphate pathway (non-oxidative branch) II: 19, 4
- L-phenylalanine degradation VI (Stickland reaction): 18, 4
- phenylethylamine degradation I: 18, 2
- L-tryptophan degradation VI (via tryptamine): 18, 2
- aromatic biogenic amine degradation (bacteria): 18, 2
- TYR-DEG-4HPAC: 18, 2
- pyrimidine deoxyribonucleotides dephosphorylation: 17, 2
- phosphatidylethanolamine biosynthesis I: 17, 1
- (S)-lactate fermentation to propanoate, acetate and hydrogen: 16, 9
- PWY-8017-2: 16, 4
- L-tryptophan degradation IV (via indole-3-lactate): 16, 4
- N10-formyl-tetrahydrofolate biosynthesis: 16, 6
- L-isoleucine biosynthesis IV: 15, 4
- tunicamycin biosynthesis: 15, 2
- Entner-Doudoroff pathway III (semi-phosphorylative): 14, 7
- pyruvate fermentation to propanoate I: 14, 7
- incomplete reductive TCA cycle: 14, 5
- PWY-8086-GS: 14, 8
- L-phenylalanine biosynthesis I: 14, 4
- glycogen degradation II: 14, 3
- methylerythritol phosphate pathway I: 14, 6
- methylerythritol phosphate pathway II: 14, 6
- peptidoglycan recycling I: 13, 11
- 2-oxoglutarate decarboxylation to succinyl-CoA: 13, 5
- L-phenylalanine degradation II (anaerobic): 13, 4
- L-tyrosine biosynthesis I: 13, 4
- pentose phosphate pathway (non-oxidative branch): 13, 1
- fatty acid biosynthesis initiation I: 13, 4
- L-tyrosine degradation II: 12, 3
- 4-hydroxyphenylpyruvate biosynthesis: 12, 3
- L-tyrosine degradation IV (to 4-methylphenol): 12, 3
- L-tyrosine degradation I: 12, 3
- pyrimidine deoxyribonucleotides biosynthesis from CTP: 11, 6
- D-galactose degradation I (Leloir pathway): 11, 3
- formaldehyde assimilation I (serine pathway): 11, 8
- UMP biosynthesis I: 11, 7
- PEPTIDOGLYCANSYN-PWY2: 11, 8
- UDP-N-acetylmuramoyl-pentapeptide biosynthesis II (lysine-containing): 11, 7
- starch biosynthesis: 11, 3
- L-leucine biosynthesis: 11, 4
- pentose phosphate pathway (partial): 11, 1
- L-histidine biosynthesis: 11, 8
- ethylmalonyl-CoA pathway: 11, 3
- pyruvate fermentation to (R)-acetoin I: 10, 2
- glycine cleavage: 10, 6
- L-arginine biosynthesis II (acetyl cycle): 10, 10
- pyridoxal 5'-phosphate biosynthesis I: 10, 5
- glyoxylate cycle: 10, 3
- indole-3-acetate biosynthesis VI (bacteria): 10, 4
- tetrahydrofolate biosynthesis: 10, 3
- 4-oxopentanoate degradation: 10, 1
- di-trans,poly-cis-undecaprenyl phosphate biosynthesis: 10, 2
- NAD de novo biosynthesis I (from aspartate): 9, 4
- L-arginine biosynthesis I (via L-ornithine): 9, 10
- UDP-N-acetylmuramoyl-pentapeptide biosynthesis I (meso-diaminopimelate containing): 9, 7
- sucrose degradation II (sucrose synthase): 9, 2
- sucrose degradation IV (sucrose phosphorylase): 9, 2
- folate transformations I: 9, 5
- 3-methylbutanol biosynthesis (engineered): 9, 7
- (R)- and (S)-3-hydroxybutanoate biosynthesis (engineered): 9, 1
- PWY-8425: 9, 1
- polyhydroxybutanoate biosynthesis: 9, 1
- pyruvate fermentation to (S)-acetoin: 8, 2
- pyruvate decarboxylation to acetyl CoA: 8, 6
- chitin degradation II (Vibrio): 8, 8
- chitin degradation III (Serratia): 8, 8
- peptidoglycan recycling II: 8, 8
- pyrimidine deoxyribonucleotide phosphorylation: 8, 2
- L-proline degradation I: 8, 1
- ammonia assimilation cycle III: 8, 5
- L-arginine biosynthesis III (via N-acetyl-L-citrulline): 8, 9
- L-glutamate degradation II: 8, 4
- L-lysine biosynthesis III: 8, 6
- SO4ASSIM-PWY2: 8, 3
- UMP biosynthesis II: 8, 7
- UDP-N-acetylmuramoyl-pentapeptide biosynthesis III (meso-diaminopimelate containing): 8, 6
- pyruvate fermentation to butanol I: 8, 4
- succinate to cytochrome bd oxidase electron transfer: 8, 3
- pyruvate fermentation to (R)-acetoin II: 7, 2
- NAD salvage pathway II (PNC IV cycle): 7, 4
- NAD salvage pathway I (PNC VI cycle): 7, 4
- 2-oxoisovalerate decarboxylation to isobutanoyl-CoA: 7, 5
- purine nucleobases degradation II (anaerobic): 7, 2
- ethylene biosynthesis II (microbes): 7, 1
- L-asparagine biosynthesis III (tRNA-dependent): 7, 4
- L-arginine degradation X (arginine monooxygenase pathway): 7, 1
- indole-3-acetate biosynthesis III (bacteria): 7, 1
- indole-3-acetate biosynthesis IV (bacteria): 7, 1
- acrylonitrile degradation I: 7, 1
- L-aspartate degradation I: 7, 3
- L-aspartate biosynthesis: 7, 3
- sulfolactate degradation III: 7, 3
- (R)-cysteate degradation: 7, 3
- L-lysine biosynthesis I: 7, 6
- L-lysine biosynthesis VI: 7, 7
- PWY1ZNC-1: 7, 3
- UMP biosynthesis III: 7, 6
- L-cysteine degradation II: 7, 6
- S-(6-hydroxy-4-methylhexan-4-yl)-L-cysteinylglycine degradation: 7, 6
- glucosylglycerol biosynthesis: 7, 2
- folate polyglutamylation: 7, 3
- dTDP-L-rhamnose biosynthesis: 7, 3
- glycogen biosynthesis I (from ADP-D-Glucose): 7, 2
- glycogen biosynthesis III (from alpha-maltose 1-phosphate): 7, 2
- L-leucine degradation I: 7, 1
- phosphopantothenate biosynthesis I: 7, 4
- D-arabinose degradation I: 7, 4
- aerobic respiration I (cytochrome c): 7, 1
- succinate to cytochrome bo oxidase electron transfer: 7, 1
- NADH to fumarate electron transfer: 7, 1
- hydrogen to fumarate electron transfer: 7, 1
- glycerol-3-phosphate to fumarate electron transfer: 7, 1
- succinate to chytochrome c oxidase via cytochrome c6: 7, 1
- succinate to cytochrome c oxidase via plastocyanin: 7, 1
- succinate to plastoquinol oxidase: 7, 1
- butanol and isobutanol biosynthesis (engineered): 6, 7
- tetrapyrrole biosynthesis I (from glutamate): 6, 5
- tetrapyrrole biosynthesis II (from glycine): 6, 3
- EXC-STARCH-N27: 6, 2
- NAD de novo biosynthesis IV (anaerobic): 6, 3
- NAD de novo biosynthesis III: 6, 3
- S-adenosyl-L-methionine cycle II: 6, 3
- L-arginine degradation I (arginase pathway): 6, 1
- L-alanine degradation I: 6, 4
- ansatrienin biosynthesis: 6, 4
- PWY-8072: 6, 4
- 6-hydroxymethyl-dihydropterin diphosphate biosynthesis I: 6, 1
- L-lysine biosynthesis II: 6, 5
- L-lysine degradation V: 6, 6
- L-ornithine degradation II (Stickland reaction): 6, 5
- L-cysteine biosynthesis I: 6, 5
- photorespiration II: 6, 4
- ethylene glycol biosynthesis (engineered): 6, 4
- L-cysteine biosynthesis III (from L-homocysteine): 6, 6
- 3-hydroxypropanoate cycle: 6, 2
- L-tryptophan biosynthesis: 6, 6
- IMPSYN-HIGH-HCO3: 6, 4
- inosine-5'-phosphate biosynthesis I: 6, 4
- L-isoleucine degradation I: 6, 1
- L-valine degradation I: 6, 1
- lactose degradation III: 6, 5
- LNT-DEGRADATION: 6, 5
- guanosine ribonucleotides de novo biosynthesis: 6, 3
- N-acetylneuraminate and N-acetylmannosamine degradation II: 6, 2
- acyl-[acyl-carrier protein] thioesterase pathway: 6, 4
- palmitoleate biosynthesis II (plants and bacteria): 6, 4
- bacterial bioluminescence: 6, 4
- mycobacterial sulfolipid biosynthesis: 6, 4
- NAD biosynthesis from 2-amino-3-carboxymuconate semialdehyde: 5, 2
- urea cycle: 5, 6
- UTP and CTP de novo biosynthesis: 5, 2
- L-glutamate degradation V (via hydroxyglutarate): 5, 2
- L-glutamate degradation XI (reductive Stickland reaction): 5, 2
- L-glutamate biosynthesis I: 5, 3
- ammonia assimilation cycle II: 5, 4
- glutaminyl-tRNAgln biosynthesis via transamidation: 5, 2
- pyridoxal 5'-phosphate salvage I: 5, 1
- erythro-tetrahydrobiopterin biosynthesis I: 5, 1
- preQ0 biosynthesis: 5, 1
- threo-tetrahydrobiopterin biosynthesis: 5, 1
- 6-hydroxymethyl-dihydropterin diphosphate biosynthesis IV (Plasmodium): 5, 1
- tetrahydromonapterin biosynthesis: 5, 1
- assimilatory sulfate reduction III: 5, 4
- ARGSYN-SUCC-PWY: 5, 6
- L-arginine biosynthesis IV (archaebacteria): 5, 6
- vancomycin resistance II: 5, 4
- staphyloferrin A biosynthesis: 5, 4
- staphylopine biosynthesis: 5, 4
- PWY-8140: 5, 4
- L-cysteine biosynthesis VII (from S-sulfo-L-cysteine): 5, 3
- L-methionine degradation II: 5, 6
- L-phenylalanine biosynthesis II: 5, 4
- erythritol biosynthesis I: 5, 3
- GDP-mannose biosynthesis: 5, 2
- sucrose degradation III (sucrose invertase): 5, 2
- uracil degradation I (reductive): 5, 1
- thymine degradation: 5, 1
- reductive glycine pathway of autotrophic CO2 fixation: 5, 3
- glucose and glucose-1-phosphate degradation: 5, 1
- GDP-glucose biosynthesis: 5, 1
- streptomycin biosynthesis: 5, 1
- UDP-alpha-D-glucose biosynthesis I: 5, 1
- CDP-6-deoxy-D-gulose biosynthesis: 5, 1
- NAD phosphorylation and dephosphorylation: 5, 0
- diethylphosphate degradation: 5, 0
- sedoheptulose bisphosphate bypass: 5, 3
- L-threonine degradation III (to methylglyoxal): 5, 3
- ADP-L-glycero-beta-D-manno-heptose biosynthesis: 5, 3
- thiazole component of thiamine diphosphate biosynthesis I: 5, 5
- THIAZOLE-SYN-GS1: 5, 5
- mycobactin biosynthesis: 5, 2
- peptidoglycan maturation (meso-diaminopimelate containing): 5, 4
- superoxide radicals degradation: 4, 1
- PWY2: 4, 1
- UTP and CTP dephosphorylation I: 4, 4
- purine deoxyribonucleosides salvage: 4, 1
- L-methionine degradation I (to L-homocysteine): 4, 2
- S-adenosyl-L-methionine salvage I: 4, 2
- PWY-6151-GS: 4, 2
- methylgallate degradation: 4, 2
- protocatechuate degradation I (meta-cleavage pathway): 4, 2
- glycine betaine degradation I: 4, 1
- L-threonine degradation I: 4, 2
- glycine betaine degradation III: 4, 1
- L-aspartate degradation II (aerobic): 4, 3
- L-aspartate degradation III (anaerobic): 4, 3
- L-asparagine degradation I: 4, 1
- L-glutamine degradation I: 4, 1
- L-ornithine biosynthesis I: 4, 5
- L-lysine biosynthesis V: 4, 5
- itaconate degradation: 4, 2
- L-homoserine biosynthesis: 4, 3
- THRBIOSYN-GS: 4, 3
- sulfate activation for sulfonation: 4, 2
- assimilatory sulfate reduction II: 4, 4
- dimethyl sulfide biosynthesis from methionine: 4, 6
- N-acetylglucosamine degradation I: 4, 2
- chitin derivatives degradation: 4, 2
- 1,5-anhydrofructose degradation: 4, 1
- sucrose biosynthesis III: 4, 1
- formaldehyde oxidation I: 4, 1
- UDP-N-acetyl-D-glucosamine biosynthesis I: 4, 1
- propanoyl CoA degradation I: 4, 2
- conversion of succinate to propanoate: 4, 5
- GDP-L-fucose biosynthesis I (from GDP-D-mannose): 4, 2
- L-valine degradation II: 4, 3
- L-alanine biosynthesis I: 4, 1
- bisabolene biosynthesis (engineered): 4, 1
- CMP-3-deoxy-D-manno-octulosonate biosynthesis: 4, 3
- tetrahydrofolate biosynthesis II: 4, 2
- dTDP-N-acetylthomosamine biosynthesis: 4, 4
- L-proline biosynthesis I: 4, 2
- 2-carboxy-1,4-naphthoquinol biosynthesis: 4, 2
- lipid IVA biosynthesis: 4, 4
- lipid IVA biosynthesis (P. putida): 4, 4
- lipid IVA biosynthesis (P. gingivalis): 4, 4
- lipid IVA biosynthesis (generic): 4, 4
- lipid IVA biosynthesis (Vibrio cholerae serogroup O1 El Tor): 4, 4
- lipid IVA biosynthesis (H. pylori): 4, 4
- adenosylcobinamide-GDP biosynthesis from cobyrinate a,c-diamide: 4, 3
- thiazole component of thiamine diphosphate biosynthesis II: 4, 4
- heptadecane biosynthesis: 4, 1
- alkane biosynthesis I: 4, 1
- beta-D-glucuronide and D-glucuronate degradation: 4, 3
- oleandomycin activation/inactivation: 3, 3
- UTP and CTP dephosphorylation II: 3, 2
- ATP biosynthesis: 3, 1
- CMP phosphorylation: 3, 1
- pyruvate fermentation to ethanol I: 3, 4
- reductive monocarboxylic acid cycle: 3, 1
- tetracenomycin C biosynthesis: 3, 3
- curacin A biosynthesis: 3, 3
- L-glutamine biosynthesis I: 3, 2
- L-glutamate degradation IX (via 4-aminobutanoate): 3, 1
- mycolyl-arabinogalactan-peptidoglycan complex biosynthesis: 3, 1
- UDP-alpha-D-galactose biosynthesis: 3, 1
- L-threonine degradation II: 3, 2
- ectoine biosynthesis: 3, 3
- norspermidine biosynthesis: 3, 3
- dipicolinate biosynthesis: 3, 3
- selenate reduction: 3, 3
- L-arginine degradation IV (arginine decarboxylase/agmatine deiminase pathway): 3, 3
- putrescine biosynthesis II: 3, 3
- L-homocysteine biosynthesis: 3, 4
- S-methyl-5-thio-alpha-D-ribose 1-phosphate degradation II: 3, 4
- S-methyl-5-thio-alpha-D-ribose 1-phosphate degradation III: 3, 4
- D-xylose degradation IV: 3, 1
- 2-amino-3-hydroxycyclopent-2-enone biosynthesis: 3, 1
- reductive acetyl coenzyme A pathway I (homoacetogenic bacteria): 3, 2
- LWP-GS: 3, 2
- formate assimilation into 5,10-methylenetetrahydrofolate: 3, 2
- phosphate acquisition: 3, 0
- pyrimidine ribonucleosides salvage III: 3, 1
- adenosine ribonucleotides de novo biosynthesis: 3, 2
- L-isoleucine biosynthesis V: 3, 0
- L-leucine degradation IV (Stickland reaction): 3, 0
- L-valine degradation III (oxidative Stickland reaction): 3, 0
- PWY-8184: 3, 0
- L-leucine degradation V (oxidative Stickland reaction): 3, 0
- mono-trans, poly-cis decaprenyl phosphate biosynthesis: 3, 1
- PWY-8187: 3, 2
- CMP-8-amino-3,8-dideoxy-D-manno-octulosonate biosynthesis: 3, 2
- D-arabinose degradation II: 3, 1
- L-tyrosine biosynthesis II: 3, 4
- L-tyrosine biosynthesis III: 3, 4
- N-acetylneuraminate and N-acetylmannosamine degradation I: 3, 1
- Entner-Doudoroff shunt: 3, 2
- N-acetyl-D-galactosamine degradation: 3, 3
- D-galactosamine and N-acetyl-D-galactosamine degradation: 3, 3
- fucose degradation: 3, 4
- dTDP-D-desosamine biosynthesis: 3, 2
- dTDP-N-acetylviosamine biosynthesis: 3, 2
- biotin biosynthesis from 8-amino-7-oxononanoate I: 3, 3
- siroheme biosynthesis: 3, 1
- factor 430 biosynthesis: 3, 1
- cob(II)yrinate a,c-diamide biosynthesis II (late cobalt incorporation): 3, 1
- cob(II)yrinate a,c-diamide biosynthesis I (early cobalt insertion): 3, 1
- 2FLHYD: 3, 4
- lipid IVA biosynthesis (2,3-diamino-2,3-dideoxy-D-glucopyranose-containing): 3, 3
- adenosylcobinamideGDP salvage from cobinamide II: 3, 2
- thioredoxin pathway: 3, 1
- mupirocin biosynthesis: 3, 2
- glutathione-glutaredoxin redox reactions: 3, 0
- PPI-HYD: 2, 2
- (aminomethyl)phosphonate degradation: 2, 2
- glyphosate degradation III: 2, 2
- pyruvate fermentation to ethanol II: 2, 5
- pyruvate fermentation to acetoin III: 2, 3
- NA-F0F1ATPSYN: 2, 1
- PI-ABC-TRANS: 2, 4
- arsenate detoxification I: 2, 4
- NAD salvage pathway III (to nicotinamide riboside): 2, 2
- polyphosphate metabolism: 2, 1
- NAD biosynthesis III (from nicotinamide): 2, 0
- NAD salvage pathway IV (from nicotinamide riboside): 2, 0
- S-adenosyl-L-methionine biosynthesis: 2, 1
- L-carnitine degradation III: 2, 2
- L-malate degradation II: 2, 2
- L-serine degradation: 2, 0
- L-alanine degradation II (to D-lactate): 2, 2
- L-glutamate biosynthesis II: 2, 2
- L-glutamate degradation X: 2, 2
- teichuronic acid biosynthesis (B. subtilis 168): 2, 2
- adipate biosynthesis: 2, 2
- adipate degradation: 2, 2
- 6-hydroxymethyl-dihydropterin diphosphate biosynthesis III (Chlamydia): 2, 1
- flavin biosynthesis I (bacteria and plants): 2, 1
- spermidine biosynthesis II: 2, 2
- PWY-6559-2: 2, 2
- grixazone biosynthesis: 2, 2
- L-methionine biosynthesis IV: 2, 2
- platensimycin biosynthesis: 2, 2
- cremeomycin biosynthesis: 2, 2
- dissimilatory sulfate reduction I (to hydrogen sufide)): 2, 2
- sulfite oxidation III: 2, 2
- L-tryptophan degradation II (via pyruvate): 2, 1
- glycine biosynthesis IV: 2, 0
- L-threonine degradation IV: 2, 0
- crotonyl-CoA/ethylmalonyl-CoA/hydroxybutyryl-CoA cycle (engineered): 2, 1
- CDP-diacylglycerol biosynthesis I: 2, 1
- CDP-diacylglycerol biosynthesis III: 2, 1
- CDP-diacylglycerol biosynthesis II: 2, 1
- beta-alanine degradation II: 2, 1
- beta-alanine biosynthesis II: 2, 1
- 2-methylcitrate cycle II: 2, 2
- 2-methylcitrate cycle I: 2, 2
- glycine biosynthesis I: 2, 1
- 4-hydroxy-2(1H)-quinolone biosynthesis: 2, 1
- pyruvate fermentation to ethanol III: 2, 3
- PRPP biosynthesis: 2, 1
- RIB5PISOM-RXN-PWY: 2, 0
- 2'-deoxy-alpha-D-ribose 1-phosphate degradation: 2, 1
- purine ribonucleosides degradation: 2, 1
- GAPDHSYNEC-RXN-PWY: 2, 1
- pyrimidine ribonucleosides salvage II: 2, 1
- mevalonate pathway II (archaea): 2, 0
- isoprene biosynthesis II (engineered): 2, 0
- mevalonate pathway I: 2, 0
- inosine 5'-phosphate degradation: 2, 1
- formaldehyde oxidation VII (THF pathway): 2, 1
- ethylene glycol degradation: 2, 0
- lactate biosynthesis (archaea): 2, 2
- trans, trans-farnesyl diphosphate biosynthesis: 2, 1
- chorismate biosynthesis from 3-dehydroquinate: 2, 2
- 4-aminobenzoate biosynthesis: 2, 3
- 3-dehydroquinate biosynthesis I: 2, 2
- heparin degradation: 2, 5
- heparan sulfate degradation: 2, 5
- pyrimidine deoxyribonucleosides salvage: 2, 1
- thiamine salvage IV (yeast): 2, 1
- PWY-8440: 2, 3
- dTDP-D-forosamine biosynthesis: 2, 2
- dTDP-3-acetamido-alpha-D-fucose biosynthesis: 2, 2
- dTDP-D-olivose, dTDP-D-oliose and dTDP-D-mycarose biosynthesis: 2, 2
- dTDP-L-olivose biosynthesis: 2, 2
- dTDP-L-mycarose biosynthesis: 2, 2
- dTDP-L-megosamine biosynthesis: 2, 2
- dTDP-4-O-demethyl-beta-L-noviose biosynthesis: 2, 2
- dTDP-D-beta-fucofuranose biosynthesis: 2, 2
- dTDP-3-acetamido-3,6-dideoxy-alpha-D-glucose biosynthesis: 2, 2
- dTDP-6-deoxy-alpha-D-allose biosynthesis: 2, 2
- dTDP-alpha-D-mycaminose biosynthesis: 2, 2
- dTDP-beta-L-4-epi-vancosamine biosynthesis: 2, 2
- dTDP-beta-L-digitoxose biosynthesis: 2, 2
- dTDP-D-ravidosamine and dTDP-4-acetyl-D-ravidosamine biosynthesis: 2, 2
- dTDP-L-daunosamine biosynthesis: 2, 2
- dTDP-sibirosamine biosynthesis: 2, 2
- 1,2-propanediol biosynthesis from lactate (engineered): 2, 3
- biotin biosynthesis from 8-amino-7-oxononanoate II: 2, 2
- biotin biosynthesis from 8-amino-7-oxononanoate III: 2, 2
- L-arginine degradation VI (arginase 2 pathway): 2, 1
- indolmycin biosynthesis: 2, 1
- anthranilate degradation II (aerobic): 2, 1
- 5-aminoimidazole ribonucleotide biosynthesis I: 2, 2
- 5-aminoimidazole ribonucleotide biosynthesis II: 2, 2
- adenosylcobalamin biosynthesis from adenosylcobinamide-GDP I: 2, 1
- adeninyl adenosylcobamide biosynthesis from adenosylcobinamide-GDP: 2, 1
- 2-methyladeninyl adenosylcobamide biosynthesis from adenosylcobinamide-GDP: 2, 1
- 5-methoxy-6-methylbenzimidazolyl adenosylcobamide biosynthesis from adenosylcobinamide-GDP: 2, 1
- 5-methoxybenzimidazolyl adenosylcobamide biosynthesis from adenosylcobinamide-GDP: 2, 1
- 5-methylbenzimidazolyl adenosylcobamide biosynthesis from adenosylcobinamide-GDP: 2, 1
- 5-hydroxybenzimidazolyl adenosylcobamide biosynthesis from adenosylcobinamide-GDP: 2, 1
- benzimidazolyl adenosylcobamide biosynthesis from adenosylcobinamide-GDP: 2, 1
- (5R)-carbapenem carboxylate biosynthesis: 2, 1
- proline to cytochrome bo oxidase electron transfer: 2, 1
- benzoyl-CoA degradation III (anaerobic): 2, 2
- glyoxylate assimilation: 2, 0
- candicidin biosynthesis: 2, 0
- biotin-carboxyl carrier protein assembly: 2, 0
- lactate fermentation to acetate, CO2 and hydrogen (Desulfovibrionales): 2, 2
- 4-amino-2-methyl-5-diphosphomethylpyrimidine biosynthesis: 2, 1
- pyruvate to cytochrome bd oxidase electron transfer: 2, 3
- L-arginine degradation IX (arginine:pyruvate transaminase pathway): 2, 2
- molybdopterin biosynthesis: 2, 2
- [2Fe-2S] iron-sulfur cluster biosynthesis: 2, 2
- tRNA-uridine 2-thiolation and selenation (bacteria): 2, 2
- bis(guanylyl molybdopterin) cofactor sulfurylation: 2, 2
- cytidylyl molybdenum cofactor sulfurylation: 2, 2
- L-alanine biosynthesis III: 2, 2
- glycolate and glyoxylate degradation I: 1, 1
- dipyrromethane cofactor biosynthesis: 1, 0
- arsenate detoxification III (mycothiol): 1, 1
- poly(ribitol phosphate) wall teichoic acid biosynthesis I (B. subtilis): 1, 1
- poly(ribitol phosphate) wall teichoic acid biosynthesis II (S. aureus): 1, 1
- poly(3-O-beta-D-glucopyranosyl-N-acetylgalactosamine 1-phosphate) wall teichoic acid biosynthesis: 1, 1
- arsenate detoxification II: 1, 1
- molybdenum cofactor biosynthesis: 1, 1
- roxarsone degradation I: 1, 1
- PWY-8421: 1, 1
- PWY-8422: 1, 1
- PWY-8423: 1, 1
- PWY2B4Q-9: 1, 1
- poly(glycerol phosphate) wall teichoic acid biosynthesis: 1, 1
- guadinomine B biosynthesis: 1, 2
- pyruvate fermentation to acetate II: 1, 1
- L-glutamate degradation I: 1, 1
- 4-aminobutanoate degradation V: 1, 1
- ethene biosynthesis IV (engineered): 1, 1
- L-glutamine degradation II: 1, 2
- L-glutamate biosynthesis III: 1, 2
- coenzyme B biosynthesis: 1, 1
- FeMo cofactor biosynthesis: 1, 1
- oxalate degradation IV: 1, 2
- UDP-alpha-D-glucuronate biosynthesis (from UDP-glucose): 1, 1
- glycine biosynthesis III: 1, 4
- UDP-N-acetyl-D-galactosamine biosynthesis I: 1, 1
- toxoflavin biosynthesis: 1, 1
- PWY-8402: 1, 1
- beta-alanine biosynthesis III: 1, 1
- PWY-8419: 1, 1
- putrescine biosynthesis I: 1, 1
- spermidine biosynthesis III: 1, 1
- arginine dependent acid resistance: 1, 1
- L-arginine degradation III (arginine decarboxylase/agmatinase pathway): 1, 1
- D-cycloserine biosynthesis: 1, 1
- INDOLE-SALVAGE-PWY: 1, 2
- L-homophenylalanine biosynthesis: 1, 3
- vancomycin resistance I: 1, 1
- PWY-8274: 1, 1
- jadomycin biosynthesis: 1, 2
- thiosulfate oxidation I (to tetrathionate): 1, 1
- alginate biosynthesis II (bacterial): 1, 1
- GDP-D-rhamnose biosynthesis: 1, 1
- GDP-6-deoxy-D-talose biosynthesis: 1, 1
- GDP-D-perosamine biosynthesis: 1, 1
- GDP-L-colitose biosynthesis: 1, 1
- GDP-mycosamine biosynthesis: 1, 1
- PWY-8225: 1, 1
- GDP-N-formyl-alpha-D-perosamine biosynthesis: 1, 1
- L-cysteine degradation III: 1, 3
- pyrimidine nucleobases salvage I: 1, 1
- ethanol degradation I: 1, 3
- acetylene degradation: 1, 3
- L-tryptophan degradation V (side chain pathway): 1, 3
- cytidine-5'-diphosphate-glycerol biosynthesis: 1, 3
- (S)-propane-1,2-diol degradation: 1, 3
- ethanolamine utilization: 1, 3
- ethanol degradation II: 1, 3
- aldoxime degradation: 1, 1
- ARGDEGRAD-PWY2: 1, 1
- L-citrulline degradation: 1, 1
- L-rhamnose degradation II: 1, 0
- L-lactaldehyde degradation (aerobic): 1, 0
- aminopropanol phosphate biosynthesis II: 1, 1
- UDP-beta-L-arabinose biosynthesis I (from UDP-alpha-D-xylose): 1, 1
- L-serine biosynthesis I: 1, 1
- purine nucleobases degradation I (anaerobic): 1, 1
- tetrahydrofolate salvage from 5,10-methenyltetrahydrofolate: 1, 1
- geranyl diphosphate biosynthesis: 1, 1
- taurine biosynthesis I: 1, 1
- taurine degradation III: 1, 1
- vitamin B6 degradation: 1, 1
- salinosporamide A biosynthesis: 1, 1
- bacilysin biosynthesis: 1, 1
- chloramphenicol biosynthesis: 1, 2
- beta-(1,4)-mannan degradation: 1, 1
- beta-1,4-D-mannosyl-N-acetyl-D-glucosamine degradation: 1, 1
- geranylgeranyl diphosphate biosynthesis: 1, 1
- thiamine diphosphate biosynthesis III (Staphylococcus): 1, 0
- D-xylose degradation V: 1, 1
- D-xylose degradation VI: 1, 1
- L-arabinose degradation III: 1, 1
- L-arabinose degradation V: 1, 1
- phenylmercury acetate degradation: 1, 1
- D-galactonate degradation: 1, 1
- coenzyme A biosynthesis I (prokaryotic): 1, 1
- 8-amino-7-oxononanoate biosynthesis III: 1, 2
- 8-amino-7-oxononanoate biosynthesis II: 1, 2
- galactitol degradation: 1, 2
- lactose and galactose degradation I: 1, 2
- fructose degradation: 1, 2
- tetrahydromethanopterin biosynthesis: 1, 0
- pyruvate fermentation to butanol II (engineered): 1, 1
- 2,5-xylenol and 3,5-xylenol degradation: 1, 1
- L-arginine degradation II (AST pathway): 1, 1
- D-phenylglycine degradation: 1, 1
- lactose degradation II: 1, 6
- adenosylcobinamide-GDP salvage from cobinamide I: 1, 1
- adenosylcobinamide-GDP salvage from assorted adenosylcobamides: 1, 1
- 4-aminobenzoate biosynthesis II: 1, 1
- PYR-TO-BUT-NADPH: 1, 1
- GDP-D-glycero-alpha-D-manno-heptose biosynthesis: 1, 1
- aminopropanol phosphate biosynthesis I: 1, 1
- pyoverdine I biosynthesis: 1, 1
- rhizobactin 1021 biosynthesis: 1, 1
- ectoine degradation: 1, 1
- baumannoferrin biosynthesis: 1, 1
- bryostatin biosynthesis: 1, 1
- pederin biosynthesis: 1, 1
- PWY-8438: 1, 1
- arsenate detoxification III: 1, 2
- L-glutamate biosynthesis V: 1, 1
- pyruvate fermentation to butanoate: 1, 0
- pyruvate fermentation to acetone: 1, 0
- pyruvate fermentation to hexanol (engineered): 1, 0
- isopropanol biosynthesis (engineered): 1, 0
- PWY-8189: 1, 0
- PWY-8275: 1, 0
- PYR-ACCOA-FROX: 1, 0
- very long chain fatty acid biosynthesis I: 1, 1
- L-selenocysteine biosynthesis I (bacteria): 1, 1
- queuosine biosynthesis: 1, 1
- queuosine biosynthesis II (queuine salvage): 1, 1
- queuosine biosynthesis III (queuosine salvage): 1, 1
- creatinine degradation III: 1, 1
- malonate degradation I (biotin-independent): 1, 0
- pyruvate to cytochrome bo oxidase electron transfer: 1, 1
- acetoin degradation: 1, 1
- L-malate degradation I: 1, 1
- cis-genanyl-CoA degradation: 1, 1
- NADH to cytochrome bd oxidase electron transfer I: 1, 2
- NADH to cytochrome bd oxidase electron transfer II: 1, 2
- phenazine-1-carboxylate biosynthesis: 1, 1
- validamycin biosynthesis: 1, 1
- L-rhamnose degradation III: 1, 1
- 2-methylpropene degradation: 1, 1
- methyl tert-butyl ether degradation: 1, 1
- D-threitol degradation: 1, 1
- L-threitol degradation: 1, 1
- erythritol degradation II: 1, 1
- erythritol degradation I: 1, 1
- D-apionate degradation II (RLP decarboxylase): 1, 1
- D-apionate degradation I (xylose isomerase family decarboxylase): 1, 1
- diazepinomicin biosynthesis: 1, 1
- L-ascorbate biosynthesis VI (engineered pathway): 1, 1
- putrescine degradation V: 1, 1
- D-galacturonate degradation I: 1, 1
- 4-deoxy-L-threo-hex-4-enopyranuronate degradation: 1, 1
- D-fructuronate degradation: 1, 1
- D-glucosaminate degradation: 1, 1
- 3,6-anhydro-alpha-L-galactopyranose degradation: 1, 1
- acetate formation from acetyl-CoA (succinate): 1, 1
- succinate fermentation to butanoate: 1, 1
- 5,6-dimethylbenzimidazole biosynthesis II (anaerobic): 1, 1
- PWY-8095: 1, 1
- PWY-8096: 1, 1
- PWY-8097: 1, 1
- PWY-8431: 1, 0
- D-serine degradation: 1, 0

Biomass reaction Bacterial Gram-negative biomass reaction: 34.9229 H2O + 0.00338811 TPP + 40.1655 ATP + 0.00338811 NAD + 0.00338811 FAD + 0.145888 L-Methionine + 0.00338811 S-Adenosyl-L-methionine + 0.00338811 CoA + 0.00338811 NADP + 0.204842 L-Serine + 0.249808 L-Glutamate + 0.249808 L-Glutamine + 0.00338811 Pyridoxal phosphate + 0.228824 L-Aspartate + 0.487625 L-Alanine + 0.581552 Glycine + 0.203372 GTP + 0.325749 L-Lysine + 0.228824 L-Asparagine + 0.00729445 Sulfate + 0.280784 L-Arginine + 0.136423 UTP + 0.126318 CTP + 0.0539585 L-Tryptophan + 0.175865 L-Phenylalanine + 0.130899 L-Tyrosine + 0.240815 L-Threonine + 0.0869331 L-Cysteine + 0.00338811 Tetrahydrofolate + 0.00338811 10-Formyltetrahydrofolate + 0.00338811 5-Methyltetrahydrofolate + 0.427671 L-Leucine + 0.0246833 dATP + 0.00338811 Putrescine + 0.0899308 L-Histidine + 0.401691 L-Valine + 0.0254861 dCTP + 0.0254861 dGTP + 0.275788 L-Isoleucine + 0.0246833 TTP + 0.013799 Bactoprenyl diphosphate + 0.00338811 GSH + 0.00729445 Mn2+ + 0.00729445 Zn2+ + 0.00729445 Co2+ + 0.00729445 fe3 + 0.00338811 ACP + 0.00729445 Ca2+ + 0.00729445 Cu2+ + 0.00729445 Fe2+ + 0.209839 L-Proline + 0.00338811 Menaquinone 8 + 0.00338811 2-Demethylmenaquinone 8 + 0.00729445 K+ + 0.00729445 Mg + 0.0104044 phosphatidylethanolamine dioctadecanoyl + 0.0104044 Diisoheptadecanoylphosphatidylethanolamine + 0.0104044 Dianteisoheptadecanoylphosphatidylethanolamine + 0.00729445 Cl- + 0.00338811 Spermidine + 0.00338811 Riboflavin + 0.00338811 Heme + 0.00338811 Calomide + 0.00338811 Siroheme + 0.0104044 Phosphatidylglycerol dioctadecanoyl + 0.0104044 Stearoylcardiolipin (B. subtilis) + 0.0104044 Diisoheptadecanoylphosphatidylglycerol + 0.0104044 Isoheptadecanoylcardiolipin (B. subtilis) + 0.0104044 Dianteisoheptadecanoylphosphatidylglycerol + 0.0104044 Anteisoheptadecanoylcardiolipin (B. subtilis) + 0.013799 core oligosaccharide lipid A + 0.013799 Peptidoglycan polymer (n subunits) => 0.731928 PPi + 39.9927 Phosphate + 40 H+ + 40 ADP + 0.00338811 Dimethylbenzimidazole + 0.00338811 apo-ACP + 0.00338811 Cobinamide + 0.013799 Peptidoglycan polymer (n-1 subunits) + Biomass